One subsystem of Path2Models BMID000000142007, a genome-scale metabolic model of Propionibacterium acnes TypeIA2 P.acn31: 1 reaction and 1 gene.
The model assigns no subsystems; reactions are grouped by the KEGG pathway of their KEGG reaction, so a group may be only a fragment of its pathway. Arrows are two-way because the pipeline did not curate directions.

- Dimethylallyl diphosphate + polynucleotide <=> diphosphate(3-) + tRNA containing 6-isopentenyladenosine in the intracellular. delta2-isopentenyl-diphosphate:tRNA isopentenyltransferase (EC 2.5.1.75, 2.5.1.8), encoded by TIA2EST36_05035.

Subsystem: Zeatin biosynthesis